Folate Metabolism in Escherichia coli str. K-12 substr. MG1655
Subsystem of iML1515_TGECKO (SchubertP/DeleteriousGenes), a genome-scale metabolic model of Escherichia coli str. K-12 substr. MG1655. It holds 10 reactions and 10 genes.

1. Glycolaldehyde dehydrogenase (GCALDD), EC 1.2.1.21
   Glycolaldehyde + H2O + Nicotinamide adenine dinucleotide + 296.665 Lactaldehyde dehydrogenase -> Glycolate + 2 H+ + Nicotinamide adenine dinucleotide - reduced + flux forward coupling for R_GCALDD  (cytosol)
   Genes: aldA [b1415]

2. Formyltetrahydrofolate deformylase (FTHFD), EC 3.5.1.10
   10-Formyltetrahydrofolate + H2O + 0.855639 Formyltetrahydrofolate deformylase -> Formate + H+ + 5,6,7,8-Tetrahydrofolate + flux forward coupling for R_FTHFD  (cytosol)
   Genes: purU [b1232]

3. Glycine Cleavage System (GLYCL), EC 1.4.4.2, 1.8.1.4, 2.1.2.10
   Glycine + Nicotinamide adenine dinucleotide + 5,6,7,8-Tetrahydrofolate + 5.49088 Dihydrolipoyl dehydrogenase + 11.3068 Glycine dehydrogenase + 0.748053 Glycine cleavage system H protein + 2.1745 Aminomethyltransferase -> CO2 + 5,10-Methylenetetrahydrofolate + Nicotinamide adenine dinucleotide - reduced + Ammonium + flux forward coupling for R_GLYCL  (cytosol)
   Genes: lpd [b0116] and gcvP [b2903] and gcvH [b2904] and gcvT [b2905]

4. Methylenetetrahydrofolate dehydrogenase (NADP) (MTHFD), EC 1.5.1.5
   5,10-Methylenetetrahydrofolate + Nicotinamide adenine dinucleotide phosphate + 0.148861 Bifunctional protein FolD [Includes: Methylenetetrahydrofolate dehydrogenase -> 5,10-Methenyltetrahydrofolate + Nicotinamide adenine dinucleotide phosphate - reduced + flux forward coupling for R_MTHFD  (cytosol)
   Genes: folD [b0529]

5. Methenyltetrahydrofolate cyclohydrolase (MTHFC), EC 1.5.1.15, 3.5.4.9
   H2O + 5,10-Methenyltetrahydrofolate + 0.148861 Bifunctional protein FolD [Includes: Methylenetetrahydrofolate dehydrogenase -> 10-Formyltetrahydrofolate + H+ + flux forward coupling for R_MTHFC  (cytosol)
   Genes: folD [b0529]

6. Methenyltetrahydrofolate cyclohydrolase (rev) (MTHFC_REV), EC 1.5.1.15, 3.5.4.9
   10-Formyltetrahydrofolate + H+ + 0.165401 Bifunctional protein FolD [Includes: Methylenetetrahydrofolate dehydrogenase -> H2O + 5,10-Methenyltetrahydrofolate + flux reverse coupling for R_MTHFC  (cytosol)
   Genes: folD [b0529]

7. Tetrahydrofolate aminomethyltransferase (THFAT), EC 2.1.2.10
   H2O + 5,10-Methenyltetrahydrofolate + 0.942855 Serine hydroxymethyltransferase -> 5-Formyltetrahydrofolate + H+ + flux forward coupling for R_THFAT  (cytosol)
   Genes: glyA [b2551]

8. Aminomethyltransferase (FOMETRi), EC 2.1.2.10
   5-Formyltetrahydrofolate + H+ + 1.31476 5-formyltetrahydrofolate cyclo-ligase -> H2O + 5,10-Methenyltetrahydrofolate + flux forward coupling for R_FOMETRi  (cytosol)
   Genes: fau [b2912]

9. Methylenetetrahydrofolate dehydrogenase (NADP) (rev) (MTHFD_REV), EC 1.5.1.5
   5,10-Methenyltetrahydrofolate + Nicotinamide adenine dinucleotide phosphate - reduced + 0.165401 Bifunctional protein FolD [Includes: Methylenetetrahydrofolate dehydrogenase -> 5,10-Methylenetetrahydrofolate + Nicotinamide adenine dinucleotide phosphate + flux reverse coupling for R_MTHFD  (cytosol)
   Genes: folD [b0529]

10. 5,10-methylenetetrahydrofolate reductase (NADH) (MTHFR2), EC 1.5.1.20
   2 H+ + 5,10-Methylenetetrahydrofolate + Nicotinamide adenine dinucleotide - reduced + 4.26438 5,10-methylenetetrahydrofolate reductase -> 5-Methyltetrahydrofolate + Nicotinamide adenine dinucleotide + flux forward coupling for R_MTHFR2  (cytosol)
   Genes: metF [b3941]

Genes: purU, lpd, gcvP, gcvH, gcvT, folD, metF, aldA, glyA, fau